# Degradation of flavonoids - Pseudoalteromonas sp. PS1M3
KEGG pathway psps00946
Organism: Pseudoalteromonas sp. PS1M3 (Prokaryotes > Bacteria > other Gammaproteobacteria > Pseudoalteromonas)
Derived from the reference map by orthology, which does not show that the pathway is active here.
Only part of this genome's gene assignments is listed here.
Class: Metabolism > Biosynthesis of other secondary metabolites

[Reactions]
  Daidzin => Daidzein. Daidzin + H2O <=> Daidzein + beta-D-Glucose (R13051, EC 3.2.1.21). Catalysed by beta-glucosidase: celD_1 (PS1M3_12620), celD_2 (PS1M3_12940); beta-glucosidase: PS1M3_12610.
  Genistin => Genistein. Genistin + H2O <=> Genistein + beta-D-Glucose (R13052, EC 3.2.1.21). Catalysed by beta-glucosidase: celD_1, celD_2; beta-glucosidase: PS1M3_12610.
  Isoquercitrin => Quercetin. Isoquercitrin + H2O <=> Quercetin + beta-D-Glucose (R13065, EC 3.2.1.21). Catalysed by beta-glucosidase: celD_1, celD_2; beta-glucosidase: PS1M3_12610.
  Naringenin 7-O-beta-D-glucoside => Naringenin. Naringenin 7-O-beta-D-glucoside + H2O <=> Naringenin + beta-D-Glucose (R13081, EC 3.2.1.21). Catalysed by beta-glucosidase: celD_1, celD_2; beta-glucosidase: PS1M3_12610.
